Cardiolipin Biosynthesis CL(10:0/i-18:0/21:0/i-22:0) (PW183803)

Organism: Homo sapiens
Category: Metabolic

Description:
Cardiolipin (CL) is an important component of the inner mitochondrial membrane where it constitutes about 20% of the total lipid composition. It is essential for the optimal function of numerous enzymes that are involved in mitochondrial energy metabolism (Wikipedia). Cardiolipin biosynthesis occurs mainly in the mitochondria, but there also exists an alternative synthesis route for CDP-diacylglycerol that takes place in the endoplasmic reticulum. This second route may supplement this pathway. All membrane-localized enzymes are coloured dark green in the image. First, dihydroxyacetone phosphate (or glycerone phosphate) from glycolysis is used by the cytosolic enzyme glycerol-3-phosphate dehydrogenase [NAD(+)] to synthesize sn-glycerol 3-phosphate. Second, the mitochondrial outer membrane enzyme glycerol-3-phosphate acyltransferase esterifies an acyl-group to the sn-1 position of sn-glycerol 3-phosphate to form 1-acyl-sn-glycerol 3-phosphate (lysophosphatidic acid or LPA). Third, the enzyme 1-acyl-sn-glycerol-3-phosphate acyltransferase converts LPA into phosphatidic acid (PA or 1,2-diacyl-sn-glycerol 3-phosphate) by esterifying an acyl-group to the sn-2 position of the glycerol backbone. PA is then transferred to the inner mitochondrial membrane to continue cardiolipin synthesis. Fourth, magnesium-dependent phosphatidate cytidylyltransferase catalyzes the conversion of PA into CDP-diacylglycerol. Fifth, CDP-diacylglycerol--glycerol-3-phosphate 3-phosphatidyltransferase synthesizes phosphatidylglycerophosphate (PGP). Sixth, phosphatidylglycerophosphatase and protein-tyrosine phosphatase dephosphorylates PGP to form phosphatidylglycerol (PG). Last, cardiolipin synthase catalyzes the synthesis of cardiolipin by transferring a phosphatidyl group from a second CDP-diacylglycerol to PG. It requires a divalent metal cation cofactor.

References:
PMID 16678169, PMID 21173190, PMID 22409430, PMID 16460752